Purine catabolism in Salmonella enterica subsp enterica serovar Heidelberg str 41573
Subsystem of AGORA2 Salmonella enterica subsp enterica serovar Heidelberg str 41573, a genome-scale metabolic model of Salmonella enterica subsp enterica serovar Heidelberg str 41573, version 2.01. It holds 17 reactions and 22 genes.

reaction | equation | compartment | EC | gene rule | PMID
5aizc decarboxylase | 5-amino-1-(5-phospho-D-ribosyl)imidazole-4-carboxylate + H+ → 5-amino-1-(5-phospho-D-ribosyl)imidazole + CO2 | cytosol | 4.1.1.21 | (SEEH1573_RS39585 and SEEH1573_RS39580) or SEEH1573_RS39585 or SEEH1573_RS39580 | -
5-Hydroxyisourate amidohydrolase | 5-Hydroxyisourate + H2O ⇌ 5-Hydroxy-2-oxo-4-ureido-2,5-dihydro-1H-imidazole-5-carboxylate + H+ | cytosol | - | WP_000459930.1 or SEEH1573_RS29595 or WP_000126610.1 | -
Adenosine Deaminase | Adenosine + H2O + H+ → Inosine + Ammonium | cytosol | 3.5.4.4 | SEEH1573_RS40450 or WP_000565565.1 | -
Purine-Nucleoside Phosphorylase (Inosine) | Inosine + phosphate ⇌ Hypoxanthine + alpha-D-Ribose 1-phosphate | cytosol | 2.4.2.1, 2.4.2.15 | SEEH1573_RS44425 or SEEH1573_RS27090 or (WP_001119748.1 or WP_000224870.1) | -
Purine-Nucleoside Phosphorylase (Deoxyinosine) | Deoxyinosine + phosphate ⇌ 2-Deoxy-D-ribose 1-phosphate + Hypoxanthine | cytosol | 2.4.2.1, 2.4.2.4 | SEEH1573_RS44425 or SEEH1573_RS27090 or (WP_001119748.1 or WP_000224870.1) | -
Purine-Nucleoside Phosphorylase (Deoxyadenosine) | 2-deoxyadenosine + phosphate ⇌ 2-Deoxy-D-ribose 1-phosphate + Adenine | cytosol | 2.4.2.1 | SEEH1573_RS44425 or SEEH1573_RS27090 or (WP_001119748.1 or WP_000224870.1) | -
Purine-Nucleoside Phosphorylase (Deoxyguanosine) | Deoxyguanosine + phosphate ⇌ 2-Deoxy-D-ribose 1-phosphate + Guanine | cytosol | 2.4.2.1, 2.4.2.4 | SEEH1573_RS44425 or SEEH1573_RS27090 or (WP_001119748.1 or WP_000224870.1) | -
Guanine Deaminase | Guanine + H2O + H+ → Ammonium + Xanthine | cytosol | 3.5.4.3 | SEEH1573_RS40450 or WP_000565565.1 | -
Xanthine phosphoribosyltransferase, reversible | Diphosphate + Xanthosine 5-phosphate ⇌ 5-Phospho-alpha-D-ribose 1-diphosphate + Xanthine | cytosol | 2.4.2.22, 2.4.2.8 | SEEH1573_RS31905 or SEEH1573_RS37795 or WP_001292018.1 | -
Purine-Nucleoside Phosphorylase (Guanosine) | Guanosine + phosphate ⇌ Guanine + alpha-D-Ribose 1-phosphate | cytosol | 2.4.2.1, 2.4.2.15 | SEEH1573_RS44425 or SEEH1573_RS27090 or (WP_001119748.1 or WP_000224870.1) | -
Purine nucleoside:orthophosphate ribosyltransferase | Nebularine + phosphate ⇌ Purine + alpha-D-Ribose 1-phosphate | cytosol | - | WP_001119748.1 or WP_000224870.1 | -
adenosine hydrolase | Adenosine + H2O → Adenine + D-ribose | cytosol | 3.2.2.8 | SEEH1573_RS47430 | -
allantoinase | Allantoin + H2O → allantoate + H+ | cytosol | 3.5.2.5 | SEEH1573_RS39635 | -
Allantoate amidinohydrolase | allantoate + H2O ⇌ (-)-Ureidoglycolate + Urea | cytosol | 3.5.3.4 | WP_000195682.1 | -
ureidoglycolate dehydrogenase | NAD+ + (-)-Ureidoglycolate → H+ + NADH + Oxalureate | cytosol | 1.1.1.154 | (SEEH1573_RS39610 or WP_000104231.1 or WP_000703872.1) or (SEEH1573_RS39610 or WP_000104231.1 or WP_000703872.1) | -
(S)-urdglyc[c]:nad[c]P+ oxidoreductase | NADP+ + (-)-Ureidoglycolate ⇌ H+ + NADPH + Oxalureate | cytosol | 1.1.1.154 | (SEEH1573_RS39610 or WP_000104231.1 or WP_000703872.1) or (WP_000104231.1 or WP_000703872.1 or SEEH1573_RS39610) | -
5-Nucleotidase (IMP) | H2O + IMP → Inosine + phosphate | cytosol | 3.1.3.5, 3.1.3.99 | SEEH1573_RS36210 or SEEH1573_RS35260 | -